One subsystem of nim2_transposed_filled_constrained (YahyaFarooqi/AntiGEM), a genome-scale metabolic model of Bacillus subtilis subsp. subtilis str. 168: 8 reactions and 14 genes.
The model file names no subsystems; reactions are grouped by the subsystem or pathway that their identifiers have in BiGG, VMH, KEGG or MetaCyc, so a group may be only a fragment of its pathway.

1. Succinate dehydrogenase, EC 1.3.5.1
   FAD + Succinate ⇌ FADH2 + Fumarate  (cytosol)
   Genes: sdhC and sdhA and sdhB

2. Fumarase, EC 4.2.1.2
   Fumarate + H2O ⇌ L-Malate  (cytosol)
   Genes: fumC

3. Malate dehydrogenase, EC 1.1.1.37, 1.1.1.299
   L-Malate + NAD+ ⇌ H+ + NADH + Oxaloacetate  (cytosol)
   Genes: mdh

4. Citrate synthase, EC 2.3.3.16, 2.3.3.1, 2.3.3.3
   Acetyl-CoA + H2O + Oxaloacetate → Citrate + CoA + H+  (cytosol)
   Genes: citA or citZ

5. Aconitate hydratase, EC 4.2.1.3
   Citrate ⇌ Isocitrate  (cytosol)
   Genes: citB

6. Isocitrate dehydrogenase (NADP), EC 1.1.1.42
   Isocitrate + NADP+ ⇌ 2-Oxoglutarate + CO2 + NADPH  (cytosol)
   Genes: icd

7. 2-Oxogluterate dehydrogenase, EC 1.2.1.52, 2.3.1.61, 1.8.1.4, 1.2.4.2
   2-Oxoglutarate + CoA + NAD+ → CO2 + NADH + Succinyl-CoA  (cytosol)
   Genes: odhA and odhB and pdhD

8. Succinyl-CoA synthetase (ADP-forming), EC 6.2.1.5
   ATP + CoA + Succinate ⇌ ADP + Phosphate + Succinyl-CoA  (cytosol)
   Genes: sucC and sucD

Subsystem: Citric Acid Cycle